ZS_bin_21_pep (JianfengLiu1/Biohydrogen_GEMs_iMeta): Glutamate metabolism
Organism: an organism or community that the file does not name
6 reactions and 5 genes.
The model file names no subsystems; reactions are grouped by the subsystem or pathway that their identifiers have in BiGG, VMH, KEGG or MetaCyc, so a group may be only a fragment of its pathway.

reaction | equation | compartment | EC | gene rule | PMID
GLNS: Glutamine synthetase | ATP + L-Glutamate + Ammonium → ADP + L-Glutamine + H+ + Phosphate | cytosol | 6.3.1.2 | ZS_bin_21_GM000599 | -
GLUN: Glutaminase | L-Glutamine + H2O → L-Glutamate + Ammonium | cytosol | 1.4.1.13, 1.4.7.1, 3.5.1.2, 3.5.1.38, 4.3.3.6, 6.3.4.2, 6.3.5.2, 6.3.5.4, 6.3.5.5 | ZS_bin_21_GM000297 or ZS_bin_21_GM000526 | -
GLUDxi: Glutamate dehydrogenase  NAD | L-Glutamate + H2O + NAD+ ⇌ 2-Oxoglutarate + H+ + NADH + Ammonium | cytosol | 1.4.1.2, 1.4.1.3, 1.4.1.4 | ZS_bin_21_GM000814 | -
GLUDy: Glutamate dehydrogenase (NADP) | L-Glutamate + H2O + NADP+ ⇌ 2-Oxoglutarate + H+ + NADPH + Ammonium | cytosol | 1.4.1.13, 1.4.1.3, 1.4.1.4 | ZS_bin_21_GM000358 or ZS_bin_21_GM000814 | -
GLUSx: Glutamate synthase  NADH2 | 2-Oxoglutarate + L-Glutamine + H+ + NADH → 2 L-Glutamate + NAD+ | cytosol | 1.4.1.14 | ZS_bin_21_GM000297 | -
GLUSy: Glutamate synthase (NADPH) | 2-Oxoglutarate + L-Glutamine + H+ + NADPH → 2 L-Glutamate + NADP+ | cytosol | 1.4.1.13 | ZS_bin_21_GM000297 | -

Genes: ZS_bin_21_GM000599, ZS_bin_21_GM000814, ZS_bin_21_GM000358, ZS_bin_21_GM000297, ZS_bin_21_GM000526